24_shewanella_putrefaciens_gca_900457125 (hariszaf/metabolic_toy_model): Transport
Organism: an organism or community that the file does not name
98 reactions and 129 genes.
The model file names no subsystems; reactions are grouped by the subsystem or pathway that their identifiers have in BiGG, VMH, KEGG or MetaCyc, so a group may be only a fragment of its pathway.

- H+ [extracellular] + Fumarate [extracellular] ⇌ H+ [cytosol] + Fumarate [cytosol]. Transport of dicarboxylates, extracellular (EC 2.A.56.-.-), encoded by ENSB:hpVE4ad9Xv62Rvb or ENSB:uRjFcjDfViZAFUE.
- 2 H+ [cytosol] + H2 [cytosol] + Ubiquinone-8 [cytosol] → 2 H+ [extracellular] + Ubiquinol-8 [cytosol]. hydrogenase (ubiquinone-8: 2 protons) (periplasm) (EC 1.18.99.1), encoded by ENSB:4wfE8LdXpRK3Q35 or ENSB:Sx33T4fVbFyYNb0.
- Succinate [extracellular] + H+ [extracellular] ⇌ Succinate [cytosol] + H+ [cytosol]. Transport of succinate, extracellular (EC 2.A.56.-.-), encoded by ENSB:hpVE4ad9Xv62Rvb or ENSB:uRjFcjDfViZAFUE.
- H2O [cytosol] + ATP [cytosol] + Pb [cytosol] → ADP [cytosol] + Phosphate [cytosol] + H+ [cytosol] + Pb [extracellular]. Lead (Pb+2) ABC transporter, encoded by ENSB:W3ZYY_N3zv67LIO or ENSB:RC7LrQt-7T_IQw1.
- PPi [cytosol] + H+ [cytosol] → PPi [extracellular] + H+ [extracellular]. phosphate ABC transporter permease protein, encoded by ENSB:Pr6HKFkoD8JMlfD or ENSB:3I5jjgRes6rC9pj.
- H+ [extracellular] + Putrescine [extracellular] → H+ [cytosol] + Putrescine [cytosol]. Transport of putrescine, extracellular, encoded by ENSB:9r6T1kKxC4cJATB.
- Ornithine [cytosol] + Putrescine [extracellular] ⇌ Ornithine [extracellular] + Putrescine [cytosol]. putrescine/ornithine antiporter (periplasm), encoded by ENSB:9r6T1kKxC4cJATB.
- Phosphoenolpyruvate [cytosol] + Salicin [extracellular] ⇌ Pyruvate [cytosol] + Salicin-6P [cytosol]. salicin transport via PEP:Pyr PTS, encoded by ENSB:HHNvOC3UL-kNJPI.
- Phosphoenolpyruvate [cytosol] + GLUM [extracellular] ⇌ Pyruvate [cytosol] + D-Glucosamine phosphate [cytosol]. D-glucosamine transport via PEP:Pyr PTS, encoded by ENSB:HHNvOC3UL-kNJPI.
- Phosphoenolpyruvate [cytosol] + D-Fructose [extracellular] ⇌ Pyruvate [cytosol] + D-fructose-1-phosphate [cytosol]. D-fructose transport via PEP:Pyr PTS, encoded by ENSB:HHNvOC3UL-kNJPI.
- Phosphoenolpyruvate [cytosol] + D-Mannitol [extracellular] ⇌ Pyruvate [cytosol] + D-mannitol-1-phosphate [cytosol]. mannitol transport via PEP:Pyr PTS, encoded by ENSB:HHNvOC3UL-kNJPI.
- Phosphoenolpyruvate [cytosol] + Maltose [extracellular] ⇌ Pyruvate [cytosol] + maltose-6-phosphate [cytosol]. maltose transport via PEP:Pyr PTS, encoded by ENSB:HHNvOC3UL-kNJPI.
- Phosphoenolpyruvate [cytosol] + Sucrose [extracellular] ⇌ Pyruvate [cytosol] + 6-Phosphosucrose [cytosol]. sucrose transport via PEP:Pyr PTS, encoded by ENSB:HHNvOC3UL-kNJPI.
- Phosphoenolpyruvate [cytosol] + Dulcose [extracellular] ⇌ Pyruvate [cytosol] + Galactitol 1-phosphate [cytosol]. Galactitol transport via PEP:Pyr PTS, encoded by ENSB:HHNvOC3UL-kNJPI.
- Phosphoenolpyruvate [cytosol] + N-Acetyl-D-glucosamine [extracellular] ⇌ Pyruvate [cytosol] + N-Acetyl-D-glucosamine 6-phosphate [cytosol]. N-Acetyl-D-glucosamine transport via PEP:Pyr PTS, encoded by ENSB:HHNvOC3UL-kNJPI.
- Phosphoenolpyruvate [cytosol] + Ursin [extracellular] ⇌ Pyruvate [cytosol] + Arbutin-6P [cytosol]. arbutin transport via PEP:Pyr PTS, encoded by ENSB:HHNvOC3UL-kNJPI.
- Phosphoenolpyruvate [cytosol] + Sorbitol [extracellular] ⇌ Pyruvate [cytosol] + Sorbitol 6-phosphate [cytosol]. D-sorbitol transport via PEP:Pyr PTS (periplasm), encoded by ENSB:HHNvOC3UL-kNJPI.
- Phosphoenolpyruvate [cytosol] + D-Mannose [extracellular] ⇌ Pyruvate [cytosol] + D-mannose-6-phosphate [cytosol]. D-mannose transport via PEP:Pyr PTS, encoded by ENSB:HHNvOC3UL-kNJPI.
- D-Glucose [extracellular] + Phosphoenolpyruvate [cytosol] ⇌ Pyruvate [cytosol] + D-glucose-6-phosphate [cytosol]. D-glucose transport via PEP:Pyr PTS, encoded by ENSB:L0Aw5K4crMZjP3_ or ENSB:325eXWeofFDwBNW or ENSB:PFEKd09bvPJup_k or ENSB:PFEKd09bvPJup_k or ENSB:HHNvOC3UL-kNJPI.
- Phosphoenolpyruvate [cytosol] + TRHL [extracellular] ⇌ Pyruvate [cytosol] + Trehalose 6-phosphate [cytosol]. trehalose transport via PEP:Pyr PTS, encoded by ENSB:HHNvOC3UL-kNJPI.
- L-Proline [extracellular] + Na+ [extracellular] ⇌ L-Proline [cytosol] + Na+ [cytosol]. Na+/Proline-L symporter, encoded by ENSB:Wv9Da3YunXr6blK or ENSB:D-55YXlN9RZxCsx.
- H2O [cytosol] + ATP [cytosol] + Cd2+ [cytosol] → ADP [cytosol] + Phosphate [cytosol] + H+ [cytosol] + Cd2+ [extracellular]. Cadmium-translocating P-type ATPase (EC 3.6.3.3, 3.6.3.46, 3.A.3.-.-), encoded by ENSB:W3ZYY_N3zv67LIO or ENSB:RC7LrQt-7T_IQw1.
- H+ [extracellular] + K+ [extracellular] + Cd2+ [cytosol] ⇌ H+ [cytosol] + K+ [cytosol] + Cd2+ [extracellular]. cadminum transport out via antiport, encoded by ENSB:Z7db04OTi_fHQ5v or ENSB:maQz--0R6L36Sq6.
- H2O [cytosol] + ATP [cytosol] + Cbl [extracellular] → ADP [cytosol] + Phosphate [cytosol] + H+ [cytosol] + Cbl [cytosol]. Cob(1)alamin transport via ABC system (periplasm) (EC 3.6.3.33), encoded by ENSB:FySbORQwy-pjYwx or ENSB:wrDh-XSI02NGjMU or ENSB:fRfbdL585JIwu8P or ENSB:9w6flYJ3Fdaf2Ht.
- H+ [extracellular] + Inosine [extracellular] ⇌ H+ [cytosol] + Inosine [cytosol]. INSt2r, encoded by ENSB:sp3u-9ITOlgWQjW.
- H2O [cytosol] → H2O [extracellular]. H2Ot5, encoded by ENSB:wNkybPjuXVXxhVe or ENSB:ayXj0exgUCQxP_v.
- L-Glutamate [extracellular] + Na+ [extracellular] ⇌ L-Glutamate [cytosol] + Na+ [cytosol]. Na+/glutamate symport, encoded by ENSB:IOZsldYlBBvBvAN or ENSB:ejd1saLTv3i3jR4 or ENSB:CUhYeji0htKLvHk.
- L-Glutamate [extracellular] + H+ [extracellular] ⇌ L-Glutamate [cytosol] + H+ [cytosol]. GLUt2, encoded by ENSB:2Sy3UBQjmvkFB8J or ENSB:IOZsldYlBBvBvAN.
- H+ [extracellular] + Cytidine [extracellular] ⇌ H+ [cytosol] + Cytidine [cytosol]. Transport of cytidine, extracellular, encoded by ENSB:sp3u-9ITOlgWQjW.
- Ca2+ [cytosol] + H+ [extracellular] ⇌ Ca2+ [extracellular] + H+ [cytosol]. calcium transport in/out via proton antiporter (EC 2.A.19.-.-), encoded by ENSB:ICpcTToUBbt_uua or ENSB:K7DS5CMvqqYyyI7 or ENSB:_s0Aez3kuGJU90s or ENSB:g8AH9ocqcWg8UIx.
- NADH [cytosol] + NADP [cytosol] + 2 H+ [extracellular] ⇌ NAD [cytosol] + NADPH [cytosol] + 2 H+ [cytosol]. NAD(P) transhydrogenase (periplasm) (EC 1.6.1.1), encoded by ENSB:AXkn5WTAqrLSxO2 or ENSB:40fOVzYw-J6F_mU or ENSB:40fOVzYw-J6F_mU.
- H+ [extracellular] + Thymidine [extracellular] ⇌ H+ [cytosol] + Thymidine [cytosol]. Transport of thymidine, extracellular, encoded by ENSB:sp3u-9ITOlgWQjW.
- (R)-3-Hydroxybutanoate [extracellular] ⇌ (R)-3-Hydroxybutanoate [cytosol]. transport of (r)-3-hydroxybutanoate [extraorganism-cytosol](passive), encoded by ENSB:4jikYOJeYZE5q2V.
- NH3 [extracellular] ⇌ NH3 [cytosol]. Ammonia transport via diffusion, encoded by ENSB:GCczOLM1BMpOfV3.
- H2O [cytosol] + ATP [cytosol] + Ni2+ [extracellular] → ADP [cytosol] + Phosphate [cytosol] + H+ [cytosol] + Ni2+ [cytosol]. nickel transport via ABC system (EC 3.6.3.24, 7.2.2.i), encoded by ENSB:SFngWHQWs0Q9IIS or ENSB:fNOpderTMl1uGoA.
- H+ [extracellular] + K+ [extracellular] ⇌ H+ [cytosol] + K+ [cytosol]. potassium irreversible transport via proton symporter (EC 2.A.37.-.-), encoded by ENSB:cqBQAr2prr3eCVR or ENSB:z6YVl1VddmLoJZ- or ENSB:sYZCGdAORi986nr.
- Nicotinamide ribonucleotide [extracellular] ⇌ Nicotinamide ribonucleotide [cytosol]. NMN permease (periplasm), encoded by ENSB:Gp-RHdMC0FxdLdq.
- H2O [cytosol] + ATP [cytosol] + Phosphate [extracellular] → ADP [cytosol] + 2 Phosphate [cytosol] + H+ [cytosol]. phosphate-transporting ATPase (EC 3.6.3.27, 3.A.1.7.-, 7.3.2.1), encoded by ENSB:B6gUzDsz3Kr-ZnE or ENSB:J_kERDCibNimDaU or ENSB:X-AfKrHKG1-DYsx or ENSB:m_qx9xCThbXW9FI or ENSB:JQOpL6PkmgauJFP or ENSB:SzNbCSbFGmOVILi or ENSB:DWI5laplFyARXcV or ENSB:UZkREyqkJ8m9FE2 or ENSB:bBHtOKFPeW_Qw4K or ENSB:L9EKmYBCYNdJdtv.
- 0.5 O2 [cytosol] + 2.5 H+ [cytosol] + Ubiquinol-8 [cytosol] → H2O [cytosol] + 2.5 H+ [extracellular] + Ubiquinone-8 [cytosol]. cytochrome oxidase bo3 (ubiquinol-8: 2.5 protons), encoded by ((ENSB:fAHiXT4VK2wKxW_ or ENSB:E98ZnYyEMpAeTVh) and (ENSB:4wfE8LdXpRK3Q35 or ENSB:Sx33T4fVbFyYNb0)) or ENSB:JkuERYXkRLlsw35 or (ENSB:_PtbE7anBZzQNcS and ENSB:ruU4THgCt1Lp_Vt).
- H+ [extracellular] + Deoxyadenosine [extracellular] ⇌ H+ [cytosol] + Deoxyadenosine [cytosol]. Transport of deoxyadenosine, extracellular, encoded by ENSB:sp3u-9ITOlgWQjW.
- H+ [extracellular] + Uridine [extracellular] ⇌ H+ [cytosol] + Uridine [cytosol]. Uridine permease, encoded by ENSB:sp3u-9ITOlgWQjW.
- H+ [extracellular] + Palmitate [extracellular] ⇌ H+ [cytosol] + Palmitate [cytosol]. Hexadecanoate transport via proton symport, encoded by ENSB:knvgjY-rCSxUeZh or ENSB:hMAnRwia0sX4WVT.
- H+ [extracellular] + Deoxycytidine [extracellular] ⇌ H+ [cytosol] + Deoxycytidine [cytosol]. Transport of deoxycytidine, extracellular, encoded by ENSB:uSHF4lOEFQQkYc- or ENSB:0wjoRBipZUD3Xfq.
- PAN [extracellular] + Na+ [extracellular] ⇌ PAN [cytosol] + Na+ [cytosol]. Pantothenate sodium symporter (periplasm), encoded by ENSB:1yvimiECoo9yjVq.
- H+ [extracellular] + Carnitine [extracellular] ⇌ H+ [cytosol] + Carnitine [cytosol]. L-carnitine outward transport (H+ antiport), encoded by ENSB:9I_2CUEJsoYjcJM.
- L-Aspartate [extracellular] + H+ [extracellular] ⇌ L-Aspartate [cytosol] + H+ [cytosol]. Aspartate-H+ symport, encoded by ENSB:2Sy3UBQjmvkFB8J or ENSB:IOZsldYlBBvBvAN.
- L-Alanine [extracellular] + H+ [extracellular] ⇌ L-Alanine [cytosol] + H+ [cytosol]. L-alanine transport in via proton symport, encoded by ENSB:p-L8qyWjzmkmQId.
- L-Alanine [extracellular] + Na+ [extracellular] ⇌ L-Alanine [cytosol] + Na+ [cytosol]. Alanine-Sodium symporter, encoded by ENSB:p-L8qyWjzmkmQId.
- H2O [cytosol] + ATP [cytosol] + Putrescine [extracellular] → ADP [cytosol] + Phosphate [cytosol] + H+ [cytosol] + Putrescine [cytosol]. putrescine transport via ABC system (EC 3.6.3.31), encoded by (ENSB:-S-A4LyDvcfy2B_ and ENSB:bNRxHDZVx472Bn5 and ENSB:LOTj3EeOyTnxIgZ) or ENSB:q-VDZ8z13SAI0Px.
- H2O [cytosol] + ATP [cytosol] + Heme [extracellular] → ADP [cytosol] + Phosphate [cytosol] + Heme [cytosol] + H+ [cytosol]. Heme transport via ABC system, encoded by ENSB:fYuZiKh09lGufBm or ENSB:Nhj0gXn7uJt1OUI or ENSB:eui6XqbvccRGTWm or ENSB:lclIqlALeMAolyt.
- H+ [extracellular] + D-Alanine [extracellular] ⇌ H+ [cytosol] + D-Alanine [cytosol]. D-alanine transport via proton symport (EC 2.A.3.1.-), encoded by ENSB:p-L8qyWjzmkmQId.
- H2O [cytosol] + ATP [cytosol] + K+ [extracellular] → ADP [cytosol] + Phosphate [cytosol] + H+ [cytosol] + K+ [cytosol]. K(+)-importing ATPase (EC 3.6.3.10, 3.6.3.12, 7.2.2.d), encoded by ENSB:cKExqbOc9CdGuVm or ENSB:Q8MsBF0PWmeGD8f or ENSB:neoKARWbNfvPp9l.
- Fe2+ [cytosol] ⇌ Fe2+ [extracellular]. iron (II) transport via diffusion (extracellular to periplasm), encoded by ENSB:JDAohMp0_Oc0M2F.
- H+ [extracellular] + Acetoacetate [extracellular] ⇌ H+ [cytosol] + Acetoacetate [cytosol]. acetoacetate transport via proton symport, encoded by ENSB:1nNyNC-k6UUtGp0.
- H+ [extracellular] + Butyrate [extracellular] ⇌ H+ [cytosol] + Butyrate [cytosol]. Butyrate transport via proton symport, reversible, encoded by ENSB:1nNyNC-k6UUtGp0.
- H+ [extracellular] + L-Lactate [extracellular] ⇌ H+ [cytosol] + L-Lactate [cytosol]. L-lactate reversible transport via proton symport, encoded by ENSB:uvvpBo4CFkAQelt.
- H2O [cytosol] + ATP [cytosol] + BET [extracellular] → ADP [cytosol] + Phosphate [cytosol] + H+ [cytosol] + BET [cytosol]. Glycine betaine transport via ABC system (EC 3.A.1.12.-), encoded by ENSB:DdAh2Eowj9IkN5u.
- H+ [extracellular] + BET [extracellular] ⇌ H+ [cytosol] + BET [cytosol]. Glycine betaine transport via proton symport, reversible (EC 2.A.1.6.-), encoded by ENSB:9I_2CUEJsoYjcJM.
- Phosphate [cytosol] + H+ [cytosol] → Phosphate [extracellular] + H+ [extracellular]. Inorganic phosphate transporter (EC 2.A.20.-.-), encoded by ENSB:Pr6HKFkoD8JMlfD or ENSB:3I5jjgRes6rC9pj.
- L-Tryptophan [extracellular] + H+ [extracellular] ⇌ L-Tryptophan [cytosol] + H+ [cytosol]. L-tryptophan transport in via proton symport (EC 2.A.3.1.-), encoded by ENSB:U94aNV5NVc0b3nk.
- Formate [extracellular] + H+ [extracellular] ⇌ Formate [cytosol] + H+ [cytosol]. formate transport in via proton symport, encoded by ENSB:VEA0HUYczWfod_k.
- Formate [cytosol] + 3 H+ [cytosol] + Ubiquinone-8 [cytosol] → CO2 [cytosol] + 2 H+ [extracellular] + Ubiquinol-8 [cytosol]. formate dehydrogenase (quinone-8: 2 protons) (EC 1.2.2.1), encoded by (ENSB:DHRmL4uGYy1aUuF or ENSB:-Na0UiSISS_0jp7) and (ENSB:ntfUempjVwz5H3j or ENSB:PjZv-1gSoSbrtTf) and ENSB:yagY2sLJ3YwbtRw and (ENSB:Q1gt610uORh-Clz or ENSB:rPZpSKlIeeiqouJ or ENSB:ZcCYFOXDcqxf2Hl or ENSB:NKsayK2wqEh4SAp or ENSB:p7nyy3VgN3-xoFC).
- H2O [cytosol] + ATP [cytosol] + Sulfate [extracellular] → ADP [cytosol] + Phosphate [cytosol] + Sulfate [cytosol] + H+ [cytosol]. sulfate-transporting ATPase (EC 3.6.3.25), encoded by ENSB:8FwG41xyNBqe7J0.
- Sulfate [extracellular] + H+ [extracellular] ⇌ Sulfate [cytosol] + H+ [cytosol]. sulfate transport in via proton symport (EC 2.A.53.-.-), encoded by ENSB:rAAdgi3TMrkca-b.
- H+ [cytosol] + Na+ [extracellular] ⇌ H+ [extracellular] + Na+ [cytosol]. Proton sodium antiport, encoded by ENSB:bQh_OWJF5l1ta1M or ENSB:0UfaGwVgFianqqr or ENSB:1l2GO6rOAVpjJHG or ENSB:RlNPrPmFY-kubpH or ENSB:ICpcTToUBbt_uua or ENSB:K7DS5CMvqqYyyI7 or ENSB:_s0Aez3kuGJU90s or ENSB:a0vvFOdDXVsXgv8 or ENSB:gr0r6CSkrgi9fxg or ENSB:0UfaGwVgFianqqr or ENSB:1l2GO6rOAVpjJHG or ENSB:tCqUU8xb24lpQQu.
- H2O [cytosol] + ATP [cytosol] + L-Proline [extracellular] → ADP [cytosol] + Phosphate [cytosol] + H+ [cytosol] + L-Proline [cytosol]. nonpolar-amino-acid-transporting ATPase (EC 3.6.3.22), encoded by ENSB:DdAh2Eowj9IkN5u.
- H+ [extracellular] + Myristic acid [extracellular] ⇌ H+ [cytosol] + Myristic acid [cytosol]. Tetradecanoate transport via proton symport, encoded by ENSB:knvgjY-rCSxUeZh or ENSB:hMAnRwia0sX4WVT.
- Co2+ [cytosol] ⇌ Co2+ [extracellular]. cobalt (Co+2) transport via diffusion (extracellular to periplasm), encoded by ENSB:kOKnbYFvfrQstDP or ENSB:94awCSGd-VijaU-.
- H+ [extracellular] + Guanosine [extracellular] ⇌ H+ [cytosol] + Guanosine [cytosol]. Guanosine ion-coupled transport, encoded by ENSB:sp3u-9ITOlgWQjW.
- 2 H+ [cytosol] + Nitrate [cytosol] + Ubiquinol-8 [cytosol] → H2O [cytosol] + 2 H+ [extracellular] + Nitrite [cytosol] + Ubiquinone-8 [cytosol]. Nitrate reductase (Ubiquinol-8) (periplasm) (EC 1.7.99.4), encoded by (ENSB:Oum9sj9RdTqVf8Z or ENSB:1hxFIiZgPGgijMT) and ENSB:LiCq-RN9OLJaYyw and ENSB:yGUnmI1JEspD_fA and ENSB:pb23aWg-wlTonIW.
- 3 H+ [extracellular] + Nitrate [cytosol] + Cytochrome-C-red [cytosol] ⇌ H2O [cytosol] + Nitrite [cytosol] + Cytochrome-C-ox [cytosol]. Nitrate reductase cytochrome-c type (2 protons translocated), encoded by ENSB:LiCq-RN9OLJaYyw or ENSB:pb23aWg-wlTonIW or ENSB:qwy-kP0dR2chvOg or ENSB:mNjJ5lWLTQXl59j or ENSB:yGUnmI1JEspD_fA or ENSB:Oum9sj9RdTqVf8Z or ENSB:1hxFIiZgPGgijMT.
- H2O [cytosol] + ATP [cytosol] + Hg2+ [cytosol] → ADP [cytosol] + Phosphate [cytosol] + H+ [cytosol] + Hg2+ [extracellular]. Mercury (Hg+2) ABC transporter (periplasm), encoded by ENSB:W3ZYY_N3zv67LIO or ENSB:RC7LrQt-7T_IQw1.
- H+ [extracellular] + D-Malate [extracellular] ⇌ H+ [cytosol] + D-Malate [cytosol]. D-malate transport in via proton symport, encoded by ENSB:hpVE4ad9Xv62Rvb.
- 0.5 O2 [cytosol] + 2 H+ [cytosol] + Menaquinol 8 [cytosol] → H2O [cytosol] + 2 H+ [extracellular] + Menaquinone 8 [cytosol]. cytochrome oxidase bd (menaquinol-8: 2 protons) (periplasm), encoded by ENSB:ruU4THgCt1Lp_Vt or ENSB:_PtbE7anBZzQNcS or ENSB:fAHiXT4VK2wKxW_ or ENSB:E98ZnYyEMpAeTVh or ENSB:JkuERYXkRLlsw35 or ENSB:4wfE8LdXpRK3Q35 or ENSB:Sx33T4fVbFyYNb0.
- H+ [extracellular] + HYXN [extracellular] ⇌ H+ [cytosol] + HYXN [cytosol]. Hypoxanthine ion-coupled transport, encoded by ENSB:frFfuzr-TpwHUiz.
- 0.5 O2 [cytosol] + 6 H+ [cytosol] + 2 Cytochrome c2+ [cytosol] → H2O [cytosol] + 4 H+ [extracellular] + 2 Cytochrome c3+ [cytosol]. cytochrome-c oxidase (H+/e- = 2) (EC 1.9.3.1), encoded by ENSB:8B2-5clTCWkE7Fj and ENSB:XTozwdsL2hh0C04 and ENSB:r3ty624ZNCYFkBV.
- H+ [extracellular] + L-Tyrosine [extracellular] ⇌ H+ [cytosol] + L-Tyrosine [cytosol]. TYRt6 (EC 2.A.3.1.-), encoded by ENSB:ELyPV9LA6ZOmbCj or ENSB:BpHv7UfOf-zw_rG.
- H+ [extracellular] + K+ [cytosol] ⇌ H+ [cytosol] + K+ [extracellular]. potassium transport out via proton antiport (EC 2.A.37.-.-), encoded by ENSB:fJOI0uXhr3ETM54.
- H2O [cytosol] + ATP [cytosol] + Vitamin B12 [extracellular] → ADP [cytosol] + Phosphate [cytosol] + H+ [cytosol] + Vitamin B12 [cytosol]. Vitamin ABC transport, encoded by ENSB:FySbORQwy-pjYwx or ENSB:fRfbdL585JIwu8P or ENSB:9w6flYJ3Fdaf2Ht.
- H+ [extracellular] + Choline [extracellular] ⇌ H+ [cytosol] + Choline [cytosol]. choline transport via proton symport (periplasm), encoded by ENSB:AwEe54ZdqdfKKsa or ENSB:9I_2CUEJsoYjcJM.
- H+ [extracellular] + Uracil [extracellular] ⇌ H+ [cytosol] + Uracil [cytosol]. Uracil permease (EC 2.A.40.-.-), encoded by ENSB:5aDV89LYXrTgHAe or ENSB:5aDV89LYXrTgHAe.
- H+ [extracellular] + ocdca [extracellular] ⇌ H+ [cytosol] + ocdca [cytosol]. Octadecanoate transport via proton symport, encoded by ENSB:knvgjY-rCSxUeZh or ENSB:hMAnRwia0sX4WVT.
- K+ [extracellular] ⇌ K+ [cytosol]. Potassium uptake (EC 1.A.1.-.-), encoded by ENSB:t9y0JsVOMK7PJ6Y or ENSB:HL2OEM0T9rVv6Ji or ENSB:nYHEYuanL-wUb1d.
- L-Lysine [cytosol] + H+ [extracellular] ⇌ L-Lysine [extracellular] + H+ [cytosol]. L-lysine transport out via proton antiport reversible, encoded by ENSB:X5esiLExMXvrurW or ENSB:XIO-BZkIq9EZOkG or ENSB:1fQ7gR85h6k-a_b.
- H+ [extracellular] + Adenine [extracellular] ⇌ H+ [cytosol] + Adenine [cytosol]. adenine transport in via proton symport, encoded by ENSB:sp3u-9ITOlgWQjW.
- H2O [cytosol] + ATP [cytosol] + Calomide [extracellular] → ADP [cytosol] + Phosphate [cytosol] + H+ [cytosol] + Calomide [cytosol]. Adenosylcobalamin transport via ABC system (periplasm) (EC 3.6.3.33), encoded by ENSB:FySbORQwy-pjYwx or ENSB:9w6flYJ3Fdaf2Ht or ENSB:fRfbdL585JIwu8P.
- H2O [cytosol] + ATP [cytosol] + fe3 [extracellular] → ADP [cytosol] + Phosphate [cytosol] + H+ [cytosol] + fe3 [cytosol]. ATP phosphohydrolase (ferric-ion-transporting) (EC 3.6.3.30, 7.2.2.e), no gene assigned.
- O2 [extracellular] ⇌ O2 [cytosol]. O2 transport via diffusion, no gene assigned.
- Methanol [extracellular] ⇌ Methanol [cytosol]. Methanol diffusion, no gene assigned.
- CO2 [extracellular] ⇌ CO2 [cytosol]. CO2 transporter via diffusion, no gene assigned.
- H2O [cytosol] + ATP [cytosol] + Cu2+ [extracellular] → ADP [cytosol] + Phosphate [cytosol] + Cu2+ [cytosol] + H+ [cytosol]. Copper transport via ABC system, encoded by ENSB:W3ZYY_N3zv67LIO or ENSB:fkBwrwuzQ_pSEeT or ENSB:RC7LrQt-7T_IQw1.
- H2O [cytosol] + ATP [cytosol] + Cu2+ [cytosol] → ADP [cytosol] + Phosphate [cytosol] + Cu2+ [extracellular] + H+ [cytosol]. Copper-transporting ATPase (EC 3.6.3.-, 3.6.3.4, 3.A.3.-.-), encoded by ENSB:W3ZYY_N3zv67LIO or ENSB:fkBwrwuzQ_pSEeT or ENSB:RC7LrQt-7T_IQw1.
- H2O [cytosol] + ATP [cytosol] + Zn2+ [extracellular] → ADP [cytosol] + Phosphate [cytosol] + Zn2+ [cytosol] + H+ [cytosol]. zinc transport via ABC system (EC 3.A.1.15.-, 7.2.2.s), encoded by ENSB:CP0cRcKqlbcFPNx or ENSB:3PY6_l3M19FYmNN.
- Zn2+ [cytosol] + H+ [extracellular] + K+ [extracellular] ⇌ Zn2+ [extracellular] + H+ [cytosol] + K+ [cytosol]. ZN2t4, encoded by ENSB:Z7db04OTi_fHQ5v or ENSB:maQz--0R6L36Sq6.
- H2O [cytosol] + ATP [cytosol] + Spermidine [extracellular] → ADP [cytosol] + Phosphate [cytosol] + H+ [cytosol] + Spermidine [cytosol]. spermidine transport via ABC system (EC 3.6.3.31), encoded by ENSB:-S-A4LyDvcfy2B_ and ENSB:bNRxHDZVx472Bn5 and ENSB:LOTj3EeOyTnxIgZ.
- H+ [extracellular] + Spermidine [cytosol] ⇌ H+ [cytosol] + Spermidine [extracellular]. spermidine transport in via proton antiport, encoded by ENSB:Hq4qvwE227pK907 or ENSB:AHug18UMatpZ14Q.
- Mg [cytosol] ⇌ Mg [extracellular]. magnesium transport in/out via permease (no H+) (EC 1.A.35.-.-), encoded by ENSB:kOKnbYFvfrQstDP or ENSB:94awCSGd-VijaU-.
- H2O [cytosol] + ATP [cytosol] + Mg [extracellular] → ADP [cytosol] + Phosphate [cytosol] + H+ [cytosol] + Mg [cytosol]. Mg2+-importing ATPase (EC 3.6.3.2, 7.2.2.m), no gene assigned.